Nucleotide Salvage Pathway in an organism or community that the file does not name
Subsystem of SRR9220429.asm1 (Gibbons-Lab/2021_microbiome_course_data), a genome-scale metabolic model of an organism or community that the file does not name. It holds 151 reactions and 148 genes.
The model file names no subsystems; reactions are grouped by the subsystem or pathway that their identifiers have in BiGG, VMH, KEGG or MetaCyc, so a group may be only a fragment of its pathway.

reaction | equation | compartment | EC | gene rule | PMID
23PDE2pp: 2',3'-cyclic-nucleotide phosphodiesterase (UMP) (periplasm) | 2',3'-Cyclic UMP + H2O => 3 UMP + H+ | periplasm | 3.1.4.16 | k141_1362_77 | -
3NTD2pp: 3'-nucleotidase (UMP) (periplasm) | 3 UMP + H2O => Phosphate + Uridine | periplasm | 3.1.3.6 | k141_1362_77 or k141_2529_10 | -
23PDE4pp: 2',3'-cyclic-nucleotide phosphodiesterase (CMP) (periplasm) | 2',3'-Cyclic CMP + H2O => 3 CMP + H+ | periplasm | 3.1.4.16 | k141_1362_77 | -
3NTD4pp: 3'-nucleotidase (CMP) (periplasm) | 3 CMP + H2O => Cytidine + Phosphate | periplasm | 3.1.3.6 | k141_1362_77 or k141_2529_10 or k141_2569_88 | -
23PDE7pp: 2',3'-cyclic-nucleotide phosphodiesterase (AMP) (periplasm) | 2',3'-Cyclic AMP + H2O => 3 AMP + H+ | periplasm | 3.1.4.16 | k141_1362_77 | -
3NTD7pp: 3'-nucleotidase (AMP) (periplasm) | 3 AMP + H2O => Adenosine + Phosphate | periplasm | 3.1.3.6 | k141_1362_77 or k141_2529_10 or k141_2569_88 | -
23PDE9pp: 2',3'-cyclic-nucleotide phosphodiesterase (GMP) (periplasm) | 2',3'-Cyclic GMP + H2O => Guanosine 3 phosphate + H+ | periplasm | 3.1.4.16 | k141_1362_77 | -
3NTD9pp: 3'-nucleotidase (GMP) (periplasm) | Guanosine 3 phosphate + H2O => Guanosine + Phosphate | periplasm | 3.1.3.6 | k141_1362_77 or k141_2529_10 | -
ADK1: Adenylate kinase | AMP + ATP <=> 2 ADP | cytosol | 2.7.4.3 | k141_2426_2 or k141_2635_86 | -
ADK3: Adentylate kinase (GTP) | AMP + GTP <=> ADP + GDP | cytosol | 2.7.4.10, 2.7.4.4 | k141_2635_86 | -
ADNCYC: Adenylate cyclase | ATP => CAMP + Diphosphate | cytosol | 4.6.1.1 | k141_1626_39 or k141_2695_27 | -
PDE1: 3',5'-cyclic-nucleotide phosphodiesterase | CAMP + H2O => AMP + H+ | cytosol | 3.1.4.17, 3.1.4.53 | k141_2594_67 or k141_657_14 | -
ADPRDP: ADPribose diphosphatase | ADPribose + H2O => AMP + 2 H+ + Alpha-D-Ribose 5-phosphate | cytosol | 3.6.1.13 | k141_1292_4 or k141_2428_140 or k141_2594_69 or k141_2763_80 or k141_501_40 | -
AMPN: AMP nucleosidase | AMP + H2O => Adenine + Alpha-D-Ribose 5-phosphate | cytosol | 3.2.2.4 | k141_403_70 | -
ADD: Adenine deaminase | Adenine + H2O + H+ => Hypoxanthine + Ammonium | cytosol | 3.5.4.2 | k141_2695_23 | -
HXAND: Hypoxanthine dehydrogenase | H2O + Hypoxanthine + Nicotinamide adenine dinucleotide => H+ + Nicotinamide adenine dinucleotide - reduced + Xanthine | cytosol | 1.17.1.4 | k141_1749_30 or k141_1749_32 or k141_1749_39 or k141_1749_45 or (k141_1749_30 and k141_1749_31) or (k141_1749_30 and k141_1749_32) or (k141_1749_31 and k141_1765_90) or (k141_1749_32 and k141_1749_44) or (k141_1749_30 and k141_1749_31 and k141_1749_32) | -
PUNP7: Purine-nucleoside phosphorylase (Xanthosine) | Phosphate + Xanthosine <=> Alpha-D-Ribose 1-phosphate + Xanthine | cytosol | 2.4.2.-, 2.4.2.1 | k141_2007_110 or k141_2163_2 or k141_501_158 | -
PUNP1: Purine-nucleoside phosphorylase (Adenosine) | Adenosine + Phosphate <=> Adenine + Alpha-D-Ribose 1-phosphate | cytosol | 2.4.2.1 | k141_2163_2 or k141_501_158 | -
ADPT: Adenine phosphoribosyltransferase | Adenine + 5-Phospho-alpha-D-ribose 1-diphosphate => AMP + Diphosphate | cytosol | 2.4.2.7, 2.4.2.8 | k141_2635_81 or k141_501_16 | -
PUNP2: Purine-nucleoside phosphorylase (Deoxyadenosine) | Deoxyadenosine + Phosphate <=> 2-Deoxy-D-ribose 1-phosphate + Adenine | cytosol | 2.4.2.1 | k141_2163_2 or k141_501_158 | -
DURIPP: Deoxyuridine phosphorylase | Deoxyuridine + Phosphate <=> 2-Deoxy-D-ribose 1-phosphate + Uracil | cytosol | 2.4.2.1, 2.4.2.2, 2.4.2.3, 2.4.2.4 | k141_1626_69 or k141_2163_2 or k141_501_158 or k141_501_160 | -
PUNP4: Purine-nucleoside phosphorylase (Deoxyguanosine) | Deoxyguanosine + Phosphate <=> 2-Deoxy-D-ribose 1-phosphate + Guanine | cytosol | 2.4.2.1, 2.4.2.4 | k141_2007_110 or k141_2163_2 or k141_501_158 | -
PUNP6: Purine-nucleoside phosphorylase (Deoxyinosine) | Deoxyinosine + Phosphate <=> 2-Deoxy-D-ribose 1-phosphate + Hypoxanthine | cytosol | 2.4.2.1, 2.4.2.4 | k141_2007_110 or k141_2163_2 or k141_501_158 | -
TMDPP: Thymidine phosphorylase | Phosphate + Thymidine <=> 2-Deoxy-D-ribose 1-phosphate + Thymine | cytosol | 2.4.2.2, 2.4.2.4 | k141_2163_2 or k141_501_160 | -
HXPRT: Hypoxanthine phosphoribosyltransferase (Hypoxanthine) | Hypoxanthine + 5-Phospho-alpha-D-ribose 1-diphosphate => IMP + Diphosphate | cytosol | 2.4.2.8 | k141_1765_101 or k141_2426_1 or k141_501_16 | -
NTD11: 5'-nucleotidase (IMP) | H2O + IMP => Inosine + Phosphate | cytosol | 3.1.3.5, 3.1.3.99 | k141_122_27 or k141_2569_88 or k141_2635_92 or k141_2763_82 | -
INSH: Inosine hydrolase | H2O + Inosine => Hypoxanthine + D-Ribose | cytosol | 3.2.2.1, 3.2.2.2, 3.2.2.8 | k141_2280_112 or k141_283_37 or k141_501_107 | -
PUNP5: Purine-nucleoside phosphorylase (Inosine) | Inosine + Phosphate <=> Hypoxanthine + Alpha-D-Ribose 1-phosphate | cytosol | 2.4.2.1, 2.4.2.15 | k141_2007_110 or k141_2163_2 or k141_501_158 | -
PUNP3: Purine-nucleoside phosphorylase (Guanosine) | Guanosine + Phosphate <=> Guanine + Alpha-D-Ribose 1-phosphate | cytosol | 2.4.2.1, 2.4.2.15 | k141_2007_110 or k141_2163_2 or k141_501_158 | -
GUAD: Guanine deaminase | Guanine + H2O + H+ => Ammonium + Xanthine | cytosol | 3.5.4.3 | k141_1749_47 or k141_2009_18 | -
XAND: Xanthine dehydrogenase | H2O + Nicotinamide adenine dinucleotide + Xanthine => H+ + Nicotinamide adenine dinucleotide - reduced + Urate | cytosol | 1.17.1.4 | k141_1749_32 or k141_1749_39 or k141_1749_45 or k141_1765_88 or (k141_1749_30 and k141_1749_31) or (k141_1749_30 and k141_1749_32) or (k141_1749_31 and k141_1765_90) or (k141_1749_32 and k141_1749_44) or (k141_1749_30 and k141_1749_31 and k141_1749_32) | -
XPPT: Xanthine phosphoribosyltransferase | 5-Phospho-alpha-D-ribose 1-diphosphate + Xanthine => Diphosphate + Xanthosine 5'-phosphate | cytosol | 2.4.2.22, 2.4.2.8 | k141_1765_101 or k141_2426_1 or k141_2490_4 or k141_501_16 | -
NTD10: 5'-nucleotidase (XMP) | H2O + Xanthosine 5'-phosphate => Phosphate + Xanthosine | cytosol | 3.1.3.5 | k141_122_27 or k141_1362_77 or k141_2569_88 or k141_2635_92 | -
XTSNH: Xanthosine hydrolase | H2O + Xanthosine => D-Ribose + Xanthine | cytosol | 3.2.2.1 | k141_2280_112 or k141_283_37 or k141_501_107 | -
GUAPRT: Guanine phosphoribosyltransferase | Guanine + 5-Phospho-alpha-D-ribose 1-diphosphate => GMP + Diphosphate | cytosol | 2.4.2.22, 2.4.2.7, 2.4.2.8 | k141_1765_101 or k141_2426_1 or k141_2635_81 or k141_501_16 | -
GK1: Guanylate kinase (GMP:ATP) | ATP + GMP <=> ADP + GDP | cytosol | 2.7.4.8 | k141_654_52 | -
NTD9: 5'-nucleotidase (GMP) | GMP + H2O => Guanosine + Phosphate | cytosol | 3.1.3.5 | k141_122_27 or k141_1362_208 or k141_1362_77 or k141_2569_88 or k141_2635_92 or k141_2763_82 or k141_283_24 | -
GSNK: Guanosine kinase | ATP + Guanosine => ADP + GMP + H+ | cytosol | 2.7.1.73 | k141_2635_89 | -
PYNP2r: Pyrimidine-nucleoside phosphorylase (uracil) | Phosphate + Uridine <=> Alpha-D-Ribose 1-phosphate + Uracil | cytosol | 2.4.2.2, 2.4.2.3 | k141_1626_69 or k141_501_160 | -
DURADx: Dihydrouracil dehydrogenase (NAD) | 5,6-dihydrouracil + Nicotinamide adenine dinucleotide <=> H+ + Nicotinamide adenine dinucleotide - reduced + Uracil | cytosol | 1.3.1.1 | k141_2280_96 or k141_2280_97 or (k141_2280_96 and k141_2280_97) | -
PYROX: Pyrimidine oxygenase | H+ + Nicotinamide adenine dinucleotide - reduced + O2 + Uracil => Nicotinamide adenine dinucleotide + Ureidoacrylate peracid | cytosol | - | k141_310_38 or (k141_310_33 and k141_310_38) | -
URACPAH: Peroxyureidoacrylate hydrolase | H2O + Ureidoacrylate peracid => Carbamate + H+ + Peroxyaminoacrylate | cytosol | 3.5.1.110 | k141_310_34 | -
CBMD: Carbamate deaminase | Carbamate + 2 H+ => CO2 + Ammonium | cytosol | 3.5.1.110, 4.2.1.104 | none (spontaneous) | -
POAACR: Peroxyaminoacrylate reductase | Nicotinamide adenine dinucleotide - reduced + Peroxyaminoacrylate => 3-Aminoacrylate + H2O + Nicotinamide adenine dinucleotide | cytosol | - | k141_310_35 | -
3AMACHYD: 3-aminoacrylate hydrolase | 3-Aminoacrylate + H2O + H+ => Malonate semialdehyde + Ammonium | cytosol | 3.5.1.- | k141_310_36 | -
UPPRT: Uracil phosphoribosyltransferase | 5-Phospho-alpha-D-ribose 1-diphosphate + Uracil => Diphosphate + UMP | cytosol | 2.4.2.9 | k141_2007_194 | -
NTD2: 5'-nucleotidase (UMP) | H2O + UMP => Phosphate + Uridine | cytosol | 3.1.3.5 | k141_122_27 or k141_1362_203 or k141_1362_77 or k141_2569_88 or k141_2635_92 or k141_283_24 | -
URIK1: Uridine kinase  ATPUridine | ATP + Uridine => ADP + H+ + UMP | cytosol | 2.7.1.213, 2.7.1.48 | k141_2280_7 | -
UMPK: UMP kinase | ATP + UMP <=> ADP + UDP | cytosol | 2.7.4.14, 2.7.4.22, 2.7.4.4 | k141_2090_24 or k141_2322_30 or k141_501_7 or (k141_2090_24 and k141_2322_30) | -
URIK2: Uridine kinase (GTP:Uridine) | GTP + Uridine => GDP + H+ + UMP | cytosol | 2.7.1.48 | k141_2280_7 | -
INSK: Insosine kinase | ATP + Inosine => ADP + H+ + IMP | cytosol | 2.7.1.73 | k141_2635_89 | -
AP4AS: Ap4A synthetase | 2 ATP + H+ => P1,P4-Bis(5'-adenosyl) tetraphosphate + Diphosphate | cytosol | 2.7.7 | k141_1749_54 or k141_2006_11 or k141_42_12 | -
AP4AH: Ap4A hydrolase | P1,P4-Bis(5'-adenosyl) tetraphosphate + H2O => 2 ADP + 2 H+ | cytosol | 3.6.1.41 | k141_501_87 | -
ATPHs: ATP amine hydrolysis (spontaneous) | ATP + H2O + H+ => ITP + Ammonium | cytosol | 3.5.4.17, 3.5.4.18 | none (spontaneous) | -
ADK4: Adentylate kinase (ITP) | AMP + ITP <=> ADP + IDP | cytosol | - | k141_2635_86 | -
NTP10: Nucleoside-triphosphatase (ITP) | H2O + ITP => H+ + IDP + Phosphate | cytosol | 3.6.1.5 | k141_1362_28 or k141_501_143 | -
NTPP9: Nucleoside triphosphate pyrophosphorylase (itp) | H2O + ITP => H+ + IMP + Diphosphate | cytosol | 3.6.1.-, 3.6.1.8, 3.6.1.9 | k141_2569_126 or k141_3104_17 | -
CSND: Cytosine deaminase | Cytosine + H2O + H+ => Ammonium + Uracil | cytosol | 3.5.4.1 | k141_1765_31 or k141_2009_18 | -
CYTK1: Cytidylate kinase (CMP) | ATP + CMP <=> ADP + CDP | cytosol | 2.7.4.14, 2.7.4.25 | k141_2090_24 or k141_501_7 | -
CDPPH: CDP phosphohydrolase | CDP + H2O => CMP + H+ + Phosphate | cytosol | 3.6.1.5, 3.6.1.6 | k141_654_21 | -
NDPK3: Nucleoside-diphosphate kinase (ATP:CDP) | ATP + CDP <=> ADP + CTP | cytosol | 2.7.4.6 | k141_1840_40 or k141_2007_217 or k141_2426_2 or k141_2635_86 | -
NTP5: Nucleoside-triphosphatase (CTP) | CTP + H2O => CDP + H+ + Phosphate | cytosol | 3.6.1.15, 3.6.1.5 | k141_1362_28 or k141_654_47 | -
PYK4: Pyruvate kinase(4) | CDP + H+ + Phosphoenolpyruvate => CTP + Pyruvate | cytosol | 2.7.1.40 | k141_1840_40 or k141_2428_43 | -
NTPP4: Nucleoside triphosphate pyrophosphorylase (ctp) | CTP + H2O => CMP + H+ + Diphosphate | cytosol | 3.6.1.65, 3.6.1.8, 3.6.1.9 | k141_2428_140 or k141_2569_126 | -
RNTR3: Ribonucleoside triphosphate reductase  CTP | CTP + Reduced thioredoxin => DCTP + H2O + Oxidized thioredoxin | cytosol | 1.17.4.2 | k141_1362_102 or k141_1626_17 or k141_2262_1 | -
DCTPD: DCTP deaminase | DCTP + H2O + H+ => DUTP + Ammonium | cytosol | 3.5.4.13 | k141_2280_6 | -
DUTPDP: DUTP diphosphatase | DUTP + H2O => DUMP + H+ + Diphosphate | cytosol | 3.6.1.-, 3.6.1.23, 3.6.1.9 | k141_1569_1 or k141_2569_126 or k141_654_44 | -
NTD1: 5'-nucleotidase (dUMP) | DUMP + H2O => Deoxyuridine + Phosphate | cytosol | 3.1.3.5, 3.1.3.89 | k141_1362_203 or k141_1362_208 or k141_1362_77 or k141_2007_14 or k141_2569_88 | -
DURIK1: Deoxyuridine kinase (ATP:Deoxyuridine) | ATP + Deoxyuridine => ADP + DUMP + H+ | cytosol | 2.7.1.145, 2.7.1.21 | k141_2005_37 | -
TMDS: Thymidylate synthase | DUMP + 5,10-Methylenetetrahydrofolate => 7,8-Dihydrofolate + DTMP | cytosol | 2.1.1.45 | k141_2569_167 | -
DTMPK: DTMP kinase | ATP + DTMP <=> ADP + DTDP | cytosol | 2.7.4.12, 2.7.4.13, 2.7.4.9 | k141_644_58 | -
NDPK4: Nucleoside-diphosphate kinase (ATP:dTDP) | ATP + DTDP <=> ADP + DTTP | cytosol | 2.7.4.6 | k141_2007_217 or k141_2426_2 or k141_2635_86 | -
NTPP7: Nucleoside triphosphate pyrophosphorylase (dttp) | DTTP + H2O => DTMP + H+ + Diphosphate | cytosol | 3.6.1.19, 3.6.1.9 | k141_1569_1 or k141_2569_126 or k141_2594_268 | -
NTD5: 5'-nucleotidase (dTMP) | DTMP + H2O => Phosphate + Thymidine | cytosol | 3.1.3.35, 3.1.3.5, 3.1.3.89 | k141_122_27 or k141_1362_203 or k141_1362_208 or k141_1362_77 or k141_2007_14 or k141_2569_88 | -
TMDK1: Thymidine kinase (ATP:thymidine) | ATP + Thymidine => ADP + DTMP + H+ | cytosol | 2.7.1.145, 2.7.1.21 | k141_2005_37 | -
PYK6: RE2954 | DTDP + H+ + Phosphoenolpyruvate => DTTP + Pyruvate | cytosol | - | k141_2428_43 | -
URIDK2r: Uridylate kinase (dUMP) | ATP + DUMP <=> ADP + DUDP | cytosol | 2.7.4.13, 2.7.4.4, 2.7.4.9 | k141_1199_4 or k141_2090_24 or k141_2322_30 or k141_644_58 or k141_816_1 | -
NDPK6: Nucleoside-diphosphate kinase (ATP:dUDP) | ATP + DUDP <=> ADP + DUTP | cytosol | 2.7.4.6 | k141_2007_217 or k141_2426_2 or k141_2635_86 | -
NDPK7: Nucleoside-diphosphate kinase (ATP:dCDP) | ATP + DCDP <=> ADP + DCTP | cytosol | 2.7.4.6 | k141_2007_217 or k141_2426_2 or k141_2635_86 | -
NTPP3: Nucleoside triphosphate pyrophosphorylase (dctp) | DCTP + H2O => DCMP + H+ + Diphosphate | cytosol | 3.6.1.12, 3.6.1.65, 3.6.1.9 | k141_1569_1 or k141_2428_140 or k141_2569_126 | -
CYTK2: Cytidylate kinase (dCMP) | ATP + DCMP <=> ADP + DCDP | cytosol | 2.7.4.13, 2.7.4.14, 2.7.4.25 | k141_2090_24 | -
NTD3: 5'-nucleotidase (dCMP) | DCMP + H2O => Deoxycytidine + Phosphate | cytosol | 3.1.3.5, 3.1.3.89 | k141_122_27 or k141_1362_208 or k141_1362_77 or k141_2007_14 or k141_2569_88 | -
DCYTD: Deoxycytidine deaminase | Deoxycytidine + H2O + H+ => Deoxyuridine + Ammonium | cytosol | 3.5.4.5 | k141_2280_93 | -
RNTR3c: Ribonucleoside-triphosphate reductase (CTP) (flavodoxin) | CTP + Flavodoxin (reduced) - obsolete => DCTP + Flavodoxin (oxidized) - obsolete + H2O | cytosol | - | (k141_1362_102 and k141_1749_59) or (k141_1362_102 and k141_283_15) or (k141_1362_101 and k141_1362_102 and k141_1749_59 and k141_2008_77) or (k141_1362_101 and k141_1362_102 and k141_2008_77 and k141_283_15) | -
RNDR3: Ribonucleoside-diphosphate reductase (CDP) | CDP + Reduced thioredoxin => DCDP + H2O + Oxidized thioredoxin | cytosol | 1.17.4.1 | k141_1028_1 or k141_1373_1 or k141_1626_17 or k141_2009_41 or k141_200_1 or k141_2262_1 or k141_2262_2 or (k141_1028_1 and k141_1028_2) or (k141_1028_2 and k141_2569_22) or (k141_1626_17 and k141_2280_182) or (k141_2009_41 and k141_2280_182) or (k141_2171_24 and k141_2280_182) or (k141_2280_182 and k141_2280_183) or (k141_2569_22 and k141_2569_23) or (k141_1626_17 and k141_2280_182 and k141_2280_183) or (k141_2009_41 and k141_2280_182 and k141_2280_183) or (k141_2569_21 and k141_2569_22 and k141_2569_23) | -
RNDR3b: Ribonucleoside-diphosphate reductase (CDP) (glutaredoxin) | CDP + Glutaredoxin (reduced) => DCDP + Glutaredoxin (oxidized) + H2O | cytosol | - | k141_1840_62 or (k141_1840_62 and k141_2569_22 and k141_2569_23) or (k141_2090_83 and k141_2569_22 and k141_2569_23) or (k141_2569_22 and k141_2569_23 and k141_644_91) or (k141_2569_22 and k141_2569_23 and k141_654_17) | -
DGUNC: Diguanylate cyclase | 2 GTP => Cyclic diguanosine monophosphate + 2 Diphosphate | cytosol | - | k141_1610_56 or k141_1610_8 or k141_1840_144 or k141_1840_165 or k141_1840_172 or k141_1840_173 or k141_2280_8 or k141_2428_107 or k141_2428_114 or k141_2428_115 or k141_2529_8 or k141_310_19 or k141_403_48 or k141_657_15 | -
GTPH1: GTP diphosphohydrolase | GTP + 2 H2O => GMP + 2 H+ + 2 Phosphate | cytosol | 3.6.1.5 | k141_654_54 | -
GTPHs: GTP amine hydrolysis (spontaneous) | GTP + H2O + H+ => Ammonium + XTP | cytosol | - | none (spontaneous) | -
NTPP11: Nucleoside triphosphate pyrophosphorylase (xtp) | H2O + XTP => H+ + Diphosphate + Xanthosine 5'-phosphate | cytosol | 3.6.1.-, 3.6.1.66 | k141_2569_126 or k141_3104_17 | -
GUACYC: Guanylate cyclase | GTP => 3',5'-Cyclic GMP + Diphosphate | cytosol | 4.6.1.1, 4.6.1.2 | k141_120_11 or k141_1610_56 or k141_1610_8 or k141_97_2 | -
PDE4: 3',5'-cyclic-nucleotide phosphodiesterase | 3',5'-Cyclic GMP + H2O => GMP + H+ | cytosol | 3.1.4.17, 3.1.4.35 | k141_1610_56 or k141_2280_8 or k141_644_7 or k141_657_14 | -
LDGUNPD: Linear diguanylate phosphodiesterase | 5-Phosphoguanylyl(3->5)guanosine + H2O => 2 GMP + H+ | cytosol | - | k141_1610_56 | -
NDP3: Nucleoside diphosphatase  GDP | GDP + H2O => GMP + H+ + Phosphate | cytosol | 3.6.1.42, 3.6.1.5, 3.6.1.6 | k141_644_21 or k141_654_21 | -
NDP7: Nucleoside diphosphatase  UDP | H2O + UDP => H+ + Phosphate + UMP | cytosol | 3.1.3.2, 3.6.1.5, 3.6.1.6, 3.6.1.9 | k141_654_21 | -
NDPK1: Nucleoside-diphosphate kinase (ATP:GDP) | ATP + GDP <=> ADP + GTP | cytosol | 2.7.4.6 | k141_1840_40 or k141_2007_217 or k141_2426_2 or k141_2635_86 | -
NDPK2: Nucleoside-diphosphate kinase (ATP:UDP) | ATP + UDP <=> ADP + UTP | cytosol | 2.7.4.6 | k141_2007_217 or k141_2426_2 or k141_2635_86 | -
NTPP8: Nucleoside triphosphate pyrophosphorylase (utp) | H2O + UTP => H+ + Diphosphate + UMP | cytosol | 3.6.1.8, 3.6.1.9 | k141_2569_126 or k141_2594_268 | -
RNTR4: Ribonucleoside triphosphate reductase  UTP | Reduced thioredoxin + UTP => DUTP + H2O + Oxidized thioredoxin | cytosol | 1.17.4.2 | k141_1362_102 or k141_1626_17 or k141_2262_1 | -
RNTR4c: Ribonucleoside-triphosphate reductase (UTP) (flavodoxin) | Flavodoxin (reduced) - obsolete + UTP => DUTP + Flavodoxin (oxidized) - obsolete + H2O | cytosol | - | (k141_1362_102 and k141_1749_59) or (k141_1362_102 and k141_283_15) or (k141_1362_101 and k141_1362_102 and k141_1749_59 and k141_2008_77) or (k141_1362_101 and k141_1362_102 and k141_2008_77 and k141_283_15) | -
NNATr: Nicotinate-nucleotide adenylyltransferase | ATP + H+ + Nicotinate D-ribonucleotide <=> Deamino-NAD+ + Diphosphate | cytosol | 2.7.7.1, 2.7.7.18 | k141_283_42 | -
NTD10pp: 5'-nucleotidase (XMP) | H2O + Xanthosine 5'-phosphate => Phosphate + Xanthosine | periplasm | 3.1.3.5 | k141_2006_84 or k141_2635_92 | -
NTD11pp: 5'-nucleotidase (IMP) | H2O + IMP => Inosine + Phosphate | periplasm | 3.1.3.5, 3.1.3.99 | k141_2006_84 or k141_2635_92 | -
NTD12pp: 5'-nucleotidase (dIMP) (periplasm) | DIMP C10H12N4O7P + H2O => Deoxyinosine + Phosphate | periplasm | - | k141_2006_84 or k141_2635_92 | -
NTD1pp: 5'-nucleotidase (dUMP) | DUMP + H2O => Deoxyuridine + Phosphate | periplasm | 3.1.3.5, 3.1.3.89 | k141_2006_84 or k141_2635_92 | -
NTD2pp: 5'-nucleotidase (UMP) | H2O + UMP => Phosphate + Uridine | periplasm | 3.1.3.5 | k141_2006_84 or k141_2529_10 or k141_2635_92 | -
NTD3pp: 5'-nucleotidase (dCMP) | DCMP + H2O => Deoxycytidine + Phosphate | periplasm | 3.1.3.5, 3.1.3.89 | k141_2006_84 or k141_2635_92 | -
NTD4: 5'-nucleotidase (CMP) | CMP + H2O => Cytidine + Phosphate | cytosol | 3.1.3.5, 3.1.3.91 | k141_122_27 or k141_1362_77 or k141_2569_88 or k141_2635_92 or k141_283_24 | -
CYTD: Cytidine deaminase | Cytidine + H2O + H+ => Ammonium + Uridine | cytosol | 3.5.4.5 | k141_1980_1 or k141_2280_93 | -
CYTDK1: ATP:cytidine 5'-phosphotransferase | ATP + Cytidine => ADP + CMP + H+ | cytosol | 2.7.1.213, 2.7.1.48 | k141_2280_7 | -
CYTDK2: Cytidine kinase (GTP) | Cytidine + GTP => CMP + GDP + H+ | cytosol | 2.7.1.213, 2.7.1.48 | k141_2280_7 | -
NTD4pp: 5'-nucleotidase (CMP) | CMP + H2O => Cytidine + Phosphate | periplasm | 3.1.3.5, 3.1.3.91 | k141_2006_84 or k141_2529_10 or k141_2635_92 | -
NTD5pp: 5'-nucleotidase (dTMP) | DTMP + H2O => Phosphate + Thymidine | periplasm | 3.1.3.35, 3.1.3.5, 3.1.3.89 | k141_2006_84 or k141_2635_92 | -
NTD6pp: 5'-nucleotidase (dAMP) | DAMP + H2O => Deoxyadenosine + Phosphate | periplasm | 3.1.3.5, 3.1.3.89 | k141_2006_84 or k141_2635_92 | -
NTD7: 5'-nucleotidase (AMP) | AMP + H2O => Adenosine + Phosphate | cytosol | 3.1.3.5 | k141_122_27 or k141_1362_208 or k141_1362_77 or k141_2569_88 or k141_2635_92 or k141_2763_82 or k141_283_24 | -
ADA: Adenosine deaminase | Adenosine + H2O + H+ => Inosine + Ammonium | cytosol | 3.5.4.4 | k141_1397_4 or k141_1840_93 or k141_2009_18 or k141_45_2 | -
ADNK1: Adenosine kinase | Adenosine + ATP => ADP + AMP + H+ | cytosol | 2.7.1.20, 2.7.1.74 | k141_2007_73 or k141_2299_2 or k141_2635_86 | -
NTD7pp: 5'-nucleotidase (AMP) | AMP + H2O => Adenosine + Phosphate | periplasm | 3.1.3.5 | k141_2006_84 or k141_2529_10 or k141_2635_92 | -
NTD8pp: 5'-nucleotidase (dGMP) | DGMP + H2O => Deoxyguanosine + Phosphate | periplasm | 3.1.3.5, 3.1.3.89 | k141_2006_84 or k141_2635_92 | -
NTD9pp: 5'-nucleotidase (GMP) | GMP + H2O => Guanosine + Phosphate | periplasm | 3.1.3.5 | k141_2006_84 or k141_2529_10 or k141_2635_92 | -
NTP3: Nucleoside-triphosphatase (GTP) | GTP + H2O => GDP + H+ + Phosphate | cytosol | 3.6.1.15, 3.6.1.5, 3.6.5.1, 3.6.5.2, 3.6.5.3, 3.6.5.4, 3.6.5.5, 3.6.5.6 | k141_1362_172 or k141_1362_28 or k141_1362_37 or k141_1749_79 or k141_2280_124 or k141_2569_71 or k141_2726_3 or k141_2763_28 or (k141_2763_27 and k141_2763_28 and k141_3104_17) | -
NTP3pp: Nucleoside-triphosphatase (GTP) (periplasm) | GTP + H2O => GDP + H+ + Phosphate | periplasm | 3.6.1.15, 3.6.1.5, 3.6.5.1, 3.6.5.2, 3.6.5.3, 3.6.5.4, 3.6.5.5, 3.6.5.6 | k141_310_57 | -
NTPP2: Nucleoside triphosphate pyrophosphorylase (gtp) | GTP + H2O => GMP + H+ + Diphosphate | cytosol | 3.6.1.-, 3.6.1.8, 3.6.1.9 | k141_2569_126 or k141_501_40 or (k141_1028_2 and k141_2569_22) | -
NTPP6: Nucleoside triphosphate pyrophosphorylase (atp) | ATP + H2O => AMP + H+ + Diphosphate | cytosol | 3.6.1.8, 3.6.1.9 | k141_2090_29 or k141_2569_126 | -
NTPTP2: Nucleoside triphosphate tripolyhydrolase | GTP + H2O => Guanosine + Inorganic triphosphate | cytosol | - | k141_1949_3 or k141_2322_21 | -
PYK2: Pyruvate kinase(2) | H+ + Phosphoenolpyruvate + UDP => Pyruvate + UTP | cytosol | 2.7.1.40 | k141_1840_40 or k141_2428_43 | -
PYK3: Pyruvate kinase(3) | GDP + H+ + Phosphoenolpyruvate => GTP + Pyruvate | cytosol | 2.7.1.40 | k141_1840_40 or k141_2428_43 or k141_571_1 | -
RNDR1: Ribonucleoside-diphosphate reductase (ADP) | ADP + Reduced thioredoxin => DADP + H2O + Oxidized thioredoxin | cytosol | 1.17.4.1 | k141_1028_1 or k141_1373_1 or k141_1626_17 or k141_2009_41 or k141_200_1 or k141_2262_1 or k141_2262_2 or (k141_1028_1 and k141_1028_2) or (k141_1028_2 and k141_2569_22) or (k141_1626_17 and k141_2280_182) or (k141_2009_41 and k141_2280_182) or (k141_2171_24 and k141_2280_182) or (k141_2280_182 and k141_2280_183) or (k141_2569_22 and k141_2569_23) or (k141_1626_17 and k141_2280_182 and k141_2280_183) or (k141_2009_41 and k141_2280_182 and k141_2280_183) or (k141_2569_21 and k141_2569_22 and k141_2569_23) | -
DADK: Deoxyadenylate kinase | ATP + DAMP <=> ADP + DADP | cytosol | 2.7.4.11, 2.7.4.13, 2.7.4.3 | k141_2426_2 or k141_2635_86 | -
NDPK8: Nucleoside-diphosphate kinase (ATP:dADP) | ATP + DADP <=> ADP + DATP | cytosol | 2.7.4.6 | k141_2007_217 or k141_2426_2 or k141_2635_86 | -
DATPHs: DATP amine hydrolysis (spontaneous) | DATP + H2O + H+ => DITP(4-) + Ammonium | cytosol | - | none (spontaneous) | -
NTP11: Nucleoside-triphosphatase (dITP) | DITP(4-) + H2O => DIDP; 2'-deoxyinosine-5'-diphosphate(3-) + H+ + Phosphate | cytosol | - | k141_3104_17 or k141_501_143 | -
NTPP10: Nucleoside triphosphate pyrophosphorylase (ditp) | DITP(4-) + H2O => DIMP C10H12N4O7P + H+ + Diphosphate | cytosol | 3.6.1.-, 3.6.1.66 | k141_2569_126 or k141_3104_17 | -
NTD12: 5'-nucleotidase (dIMP) | DIMP C10H12N4O7P + H2O => Deoxyinosine + Phosphate | cytosol | - | k141_1362_208 or k141_2007_14 or k141_2569_88 or k141_2763_82 | -
NTPP5: Nucleoside triphosphate pyrophosphorylase (datp) | DATP + H2O => DAMP + H+ + Diphosphate | cytosol | 3.6.1.19, 3.6.1.9 | k141_2428_32 or k141_2569_126 | -
NTD6: 5'-nucleotidase (dAMP) | DAMP + H2O => Deoxyadenosine + Phosphate | cytosol | 3.1.3.5, 3.1.3.89 | k141_122_27 or k141_1362_208 or k141_1362_77 or k141_2007_14 or k141_2569_88 | -
DADA: Deoxyadenosine deaminase | Deoxyadenosine + H2O + H+ => Deoxyinosine + Ammonium | cytosol | 3.5.4.4 | k141_1397_4 or k141_1840_93 or k141_2009_18 or k141_45_2 | -
RNDR1b: Ribonucleoside-diphosphate reductase (ADP) (glutaredoxin) | ADP + Glutaredoxin (reduced) => DADP + Glutaredoxin (oxidized) + H2O | cytosol | - | k141_1840_62 or (k141_1840_62 and k141_2569_22 and k141_2569_23) or (k141_2090_83 and k141_2569_22 and k141_2569_23) or (k141_2569_22 and k141_2569_23 and k141_644_91) or (k141_2569_22 and k141_2569_23 and k141_654_17) | -
RNDR2: Ribonucleoside-diphosphate reductase (GDP) | GDP + Reduced thioredoxin => DGDP + H2O + Oxidized thioredoxin | cytosol | 1.17.4.1 | k141_1028_1 or k141_1373_1 or k141_1626_17 or k141_2009_41 or k141_200_1 or k141_2262_1 or k141_2262_2 or (k141_1028_1 and k141_1028_2) or (k141_1028_2 and k141_2569_22) or (k141_1626_17 and k141_2280_182) or (k141_2009_41 and k141_2280_182) or (k141_2171_24 and k141_2280_182) or (k141_2280_182 and k141_2280_183) or (k141_2569_22 and k141_2569_23) or (k141_1626_17 and k141_2280_182 and k141_2280_183) or (k141_2009_41 and k141_2280_182 and k141_2280_183) or (k141_2569_21 and k141_2569_22 and k141_2569_23) | -
DGK1: Deoxyguanylate kinase (dGMP:ATP) | ATP + DGMP <=> ADP + DGDP | cytosol | 2.7.4.12, 2.7.4.13, 2.7.4.8 | k141_654_52 | -
NDPK5: Nucleoside-diphosphate kinase (ATP:dGDP) | ATP + DGDP <=> ADP + DGTP | cytosol | 2.7.4.6 | k141_2007_217 or k141_2426_2 or k141_2635_86 | -
NTPP1: Nucleoside triphosphate pyrophosphorylase (dgtp) | DGTP + H2O => DGMP + H+ + Diphosphate | cytosol | 3.6.1.-, 3.6.1.19, 3.6.1.9 | k141_2569_126 or k141_501_40 | -
NTD8: 5'-nucleotidase (dGMP) | DGMP + H2O => Deoxyguanosine + Phosphate | cytosol | 3.1.3.5, 3.1.3.89 | k141_122_27 or k141_1362_208 or k141_1362_77 or k141_2007_14 or k141_2569_88 or k141_2763_82 | -
NTPTP1: Nucleoside triphosphate tripolyhydrolase | DGTP + H2O => Deoxyguanosine + Inorganic triphosphate | cytosol | 3.1.5.1 | k141_1949_3 or k141_2322_21 | -
RNDR2b: Ribonucleoside-diphosphate reductase (GDP) (glutaredoxin) | GDP + Glutaredoxin (reduced) => DGDP + Glutaredoxin (oxidized) + H2O | cytosol | - | k141_1840_62 or (k141_1840_62 and k141_2569_22 and k141_2569_23) or (k141_2090_83 and k141_2569_22 and k141_2569_23) or (k141_2569_22 and k141_2569_23 and k141_644_91) or (k141_2569_22 and k141_2569_23 and k141_654_17) | -
RNDR4: Ribonucleoside-diphosphate reductase (UDP) | Reduced thioredoxin + UDP => DUDP + H2O + Oxidized thioredoxin | cytosol | 1.17.4.1 | k141_1028_1 or k141_1373_1 or k141_1626_17 or k141_2009_41 or k141_200_1 or k141_2262_1 or k141_2262_2 or k141_2569_126 or (k141_1028_1 and k141_1028_2) or (k141_1626_17 and k141_2280_182) or (k141_2009_41 and k141_2280_182) or (k141_2171_24 and k141_2280_182) or (k141_2280_182 and k141_2280_183) or (k141_2569_22 and k141_2569_23) or (k141_1626_17 and k141_2280_182 and k141_2280_183) or (k141_2009_41 and k141_2280_182 and k141_2280_183) or (k141_2569_21 and k141_2569_22 and k141_2569_23) | -
RNDR4b: Ribonucleoside-diphosphate reductase (UDP) (glutaredoxin) | Glutaredoxin (reduced) + UDP => DUDP + Glutaredoxin (oxidized) + H2O | cytosol | - | k141_1840_62 or (k141_1840_62 and k141_2569_22 and k141_2569_23) or (k141_2090_83 and k141_2569_22 and k141_2569_23) or (k141_2569_22 and k141_2569_23 and k141_644_91) or (k141_2569_22 and k141_2569_23 and k141_654_17) | -
RNTR1: Ribonucleoside triphosphate reductase  ATP | ATP + Reduced thioredoxin => DATP + H2O + Oxidized thioredoxin | cytosol | 1.17.4.2 | k141_1362_102 or k141_1626_17 or k141_2262_1 | -
RNTR1c: Ribonucleoside-triphosphate reductase (ATP) (flavodoxin) | ATP + Flavodoxin (reduced) - obsolete => DATP + Flavodoxin (oxidized) - obsolete + H2O | cytosol | - | (k141_1362_102 and k141_1749_59) or (k141_1362_102 and k141_283_15) or (k141_1362_101 and k141_1362_102 and k141_1749_59 and k141_2008_77) or (k141_1362_101 and k141_1362_102 and k141_2008_77 and k141_283_15) | -
RNTR2: Ribonucleoside triphosphate reductase  GTP | GTP + Reduced thioredoxin => DGTP + H2O + Oxidized thioredoxin | cytosol | 1.17.4.2 | k141_1362_102 or k141_1626_17 or k141_2262_1 | -
RNTR2c: Ribonucleoside-triphosphate reductase (GTP) (flavodoxin) | Flavodoxin (reduced) - obsolete + GTP => DGTP + Flavodoxin (oxidized) - obsolete + H2O | cytosol | - | (k141_1362_102 and k141_1749_59) or (k141_1362_102 and k141_283_15) or (k141_1362_101 and k141_1362_102 and k141_1749_59 and k141_2008_77) or (k141_1362_101 and k141_1362_102 and k141_2008_77 and k141_283_15) | -

Genes: k141_1362_77, k141_310_36, k141_2529_10, k141_2569_88, k141_1397_4, k141_1840_93, k141_2009_18, k141_45_2, k141_2695_23, k141_2426_2, k141_2635_86, k141_1626_39, k141_2695_27, k141_2007_73, k141_2299_2, k141_1292_4, k141_2428_140, k141_2594_69, k141_2763_80, k141_501_40, k141_2635_81, k141_501_16, k141_403_70, k141_501_87, k141_1749_54, k141_2006_11, k141_42_12, k141_654_21, k141_1765_31, k141_1980_1, k141_2280_93, k141_2280_7, k141_2090_24, k141_501_7, k141_2280_6, k141_654_52, k141_1610_56, k141_1610_8, k141_1840_144, k141_1840_165, k141_1840_172, k141_1840_173, k141_2280_8, k141_2428_107, k141_2428_114, k141_2428_115, k141_2529_8, k141_310_19, k141_403_48, k141_657_15, k141_644_58, k141_2280_96, k141_2280_97, k141_2005_37, k141_1626_69, k141_2163_2, k141_501_158, k141_501_160, k141_1569_1, k141_2569_126, k141_654_44, k141_2635_89, k141_654_54, k141_120_11, k141_97_2, k141_1749_47, k141_1765_101, k141_2426_1, k141_1749_30, k141_1749_32, k141_1749_39, k141_1749_45, k141_1749_31, k141_1765_90, k141_1749_44, k141_2280_112, k141_283_37, k141_501_107, k141_644_21, k141_1840_40, k141_2007_217, k141_283_42, k141_1362_203, k141_1362_208, k141_2007_14, k141_122_27, k141_2635_92, k141_2006_84, k141_2763_82, k141_283_24, k141_1362_28, k141_501_143, k141_3104_17, k141_1362_172, k141_1362_37, k141_1749_79, k141_2280_124, k141_2569_71, k141_2726_3, k141_2763_28, k141_2763_27, k141_310_57, k141_654_47, k141_1028_2, k141_2569_22, k141_2428_32, k141_2090_29, k141_2594_268, k141_1949_3, k141_2322_21, k141_2594_67, k141_657_14, k141_644_7, k141_310_35, k141_2007_110, k141_2428_43, k141_571_1, k141_310_38, k141_310_33, k141_1028_1, k141_1373_1, k141_1626_17, k141_2009_41, k141_200_1, k141_2262_1, k141_2262_2, k141_2280_182, k141_2171_24, k141_2280_183, k141_2569_23, k141_2569_21, k141_1840_62, k141_2090_83, k141_644_91, k141_654_17, k141_1362_102, k141_1749_59, k141_283_15, k141_1362_101, k141_2008_77, k141_2569_167, k141_2322_30, k141_2007_194, k141_310_34, k141_1199_4, k141_816_1, k141_1765_88, k141_2490_4